One subsystem of Lucifera_butyrica_model (morganerobert/Lucifera-Butyrica-GEM), a genome-scale metabolic model of an organism or community that the file does not name: 12 reactions and 1 gene.
The model file names no subsystems; reactions are grouped by the subsystem or pathway that their identifiers have in BiGG, VMH, KEGG or MetaCyc, so a group may be only a fragment of its pathway.

reaction | equation | compartment | EC | gene rule | PMID
O16 antigen polymerase (periplasm) | 2 O16 antigen undecaprenyl diphosphate <=> Bactoprenyl diphosphate + (O16 antigen)x2 undecaprenyl diphosphate | cytosol | - | LUCIF_RS23190 | -
O16 antigen polymerase (periplasm) | (O16 antigen)x2 undecaprenyl diphosphate + O16 antigen undecaprenyl diphosphate <=> Bactoprenyl diphosphate + (O16 antigen)x3 undecaprenyl diphosphate | cytosol | - | LUCIF_RS23190 | -
LPS heptose kinase I (LPS core synthesis) | ATP + heptosyl-heptosyl-kdo2-lipidA => 4 H+ + ADP + phospho-heptosyl-heptosyl-kdo2-lipidA | cytosol | - | - | -
heptosyltransferase III (LPS core synthesis) | phospho-heptosyl-heptosyl-kdo2-lipidA + ADP-L-glycero-D-manno-heptose => ADP + heptosyl-phospho-heptosyl-heptosyl-kdo2-lipidA | cytosol | - | - | -
LPS heptose kinase II (LPS core synthesis) | heptosyl-phospho-heptosyl-heptosyl-kdo2-lipidA + ATP => ADP + phospho-heptosyl-phospho-heptosyl-heptosyl-kdo2-lipidA + H+ | cytosol | - | - | -
3-deoxy-D-manno-octulosonic acid transferase III (LPS core biosynthesis) | phospho-heptosyl-phospho-heptosyl-heptosyl-kdo2-lipidA + CMP-KDO => kdo-phospho-heptosyl-phospho-heptosyl-heptosyl-kdo2-lipidA + H+ + CMP | cytosol | - | - | -
rhamnosyltransferase I (LPS core biosynthesis) | dTDP-rhamnose + kdo-phospho-heptosyl-phospho-heptosyl-heptosyl-kdo2-lipidA + 4 H+ => dTDP + inner core oligosaccharide lipid A | cytosol | - | - | -
glucosyltransferase I (LPS core synthesis) | UDP-glucose + inner core oligosaccharide lipid A => glucosyl-inner core oligosaccharide lipid A + 4 H+ + UDP | cytosol | - | - | -
galactosyltransferase I (LPS core synthesis) | UDP-glucose + glucosyl-inner core oligosaccharide lipid A => UDP + galactosyl-glucosyl-inner core oligosaccharide lipid A | cytosol | - | - | -
glucosyltransferase II (LPS core synthesis) | galactosyl-glucosyl-inner core oligosaccharide lipid A + UDP-glucose => glucosyl-galactosyl-glucosyl-inner core oligosaccharide lipid A + UDP | cytosol | - | - | -
glucosyltransferase III (LPS core synthesis) | glucosyl-galactosyl-glucosyl-inner core oligosaccharide lipid A + UDP-glucose => glucosyl-glucosyl-galactosyl-glucosyl-inner core oligosaccharide lipid A + UDP | cytosol | - | - | -
heptosyltransferase IV (LPS core synthesis) | ADP-L-glycero-D-manno-heptose + glucosyl-glucosyl-galactosyl-glucosyl-inner core oligosaccharide lipid A => ADP + core oligosaccharide lipid A | cytosol | - | - | -

Subsystem: Lipopolysaccharide Biosynthesis / Recycling